Pathway: Biosynthesis of secondary metabolites - Raphanus sativus (radish) (part 6 of 6)
KEGG pathway rsz01110
Organism: Raphanus sativus (radish) (Eukaryotes > Plants > Eudicots > Mustard family)
Genes are placed on KEGG's reference pathway by orthology. The organism may not use every step.

Further reactions:
* Xanthosine 5'-phosphate <=> Xanthine. Xanthosine 5'-phosphate + Diphosphate <=> Xanthine + 5-Phospho-alpha-D-ribose 1-diphosphate (R02142, EC 2.4.2.8). Catalysed by hypoxanthine phosphoribosyltransferase: 108824429, 130499941.
* Xanthosine 5'-phosphate <=> Xanthosine. Xanthosine 5'-phosphate + H2O <=> Xanthosine + Orthophosphate (R02719, EC 3.1.3.5). Catalysed by 5'/3'-nucleotidase: 108817432, 108822888, 108823965, 108824561, 108839386, 108843101, 130498877.
* L-Asparagine <=> L-Aspartate. L-Asparagine + H2O <=> L-Aspartate + Ammonia (R00485, EC 3.5.1.1). Catalysed by L-asparaginase / beta-aspartyl-peptidase: 108811310, 108859734.
* Sulfate <=> Adenylyl sulfate. ATP + Sulfate <=> Diphosphate + Adenylyl sulfate (R00529, EC 2.7.7.4). Catalysed by 3'-phosphoadenosine 5'-phosphosulfate synthase: 108814520, 108820955, 108830873, 108835579, 108843026, 108854410, 108862542.
* L-Asparagine <=> L-Aspartate. ATP + L-Aspartate + L-Glutamine + H2O <=> AMP + Diphosphate + L-Asparagine + L-Glutamate (R00578, EC 6.3.5.4). Catalysed by asparagine synthase (glutamine-hydrolysing): 108811351, 108847196, 108859978, 108863314.
* N-Acetylornithine <=> L-Ornithine. N-Acetylornithine + H2O <=> Acetate + L-Ornithine (R00669, EC 3.5.1.14, 3.5.1.16). Catalysed by acetylornithine deacetylase: 108854725, 130510747; aminoacylase: 108813541, 108836566, 108842805, 108846190, 108849891, 108854796, 130508417.
* (S)-Lactate <=> Pyruvate. (S)-Lactate + NAD+ <=> Pyruvate + NADH + H+ (R00703, EC 1.1.1.27). Catalysed by L-lactate dehydrogenase: 108840665, 108848827, 108853003.
* Ethanol <=> Acetaldehyde. Ethanol + NADP+ <=> Acetaldehyde + NADPH + H+ (R00746, EC 1.1.1.2). Catalysed by alcohol dehydrogenase (NADP+): 108806145, 108812212, 108844411, 108845746, 130494755.
* Ethanol <=> Acetaldehyde. Ethanol + NAD+ <=> Acetaldehyde + NADH + H+ (R00754, EC 1.1.1.1). Catalysed by alcohol dehydrogenase: 108807074, 108811472, 108859611; S-(hydroxymethyl)glutathione dehydrogenase / alcohol dehydrogenase: 108819737, 108820837, 108828564, 108840103, 108848761, 108855799, 108861158; alcohol dehydrogenase class-P: 108807074, 108811472, 108859611, 108814193, 108816270, 108827318, 108833183.
* 5-Phosphoribosylamine <=> 5-Phospho-alpha-D-ribose 1-diphosphate. 5-Phosphoribosylamine + Diphosphate + L-Glutamate <=> L-Glutamine + 5-Phospho-alpha-D-ribose 1-diphosphate + H2O (R01072, EC 2.4.2.14). Catalysed by amidophosphoribosyltransferase: 108805814, 108842142, 108842243, 130503194, 130508388.
* L-Leucine <=> 4-Methyl-2-oxopentanoate. L-Leucine + 2-Oxoglutarate <=> 4-Methyl-2-oxopentanoate + L-Glutamate (R01090, EC 2.6.1.42). Catalysed by branched-chain amino acid aminotransferase: 108805860, 108806231, 108812530, 108813098, 108821294, 108832830, 108840698, 108843574, 108853095, 108862402, 130494332.
* Butanoyl-CoA <=> Crotonoyl-CoA. Butanoyl-CoA + FAD <=> FADH2 + Crotonoyl-CoA (R01175, EC 1.3.3.6, 1.3.8.7). Catalysed by acyl-CoA oxidase: 108805780, 108813026, 108813035, 108826546, 108830931, 108832022, 108842419, 108844746, 108849033, 108863431, 130509466; acyl-CoA dehydrogenase: 108857925.
* L-Asparagine <=> 3-Cyano-L-alanine. L-Asparagine <=> 3-Cyano-L-alanine + H2O (R01267, EC 3.5.5.4, 4.2.1.65). Catalysed by beta-cyano-L-alanine hydratase/nitrilase: 108843167.
* alpha-D-Glucose <=> beta-D-Glucose (R01602, EC 5.1.3.3). Catalysed by aldose 1-epimerase: 108805905, 108833376, 108839165, 108856597, 108859001, 130496966, 130507581.
* beta-D-Glucose <=> beta-D-Glucose 6-phosphate. ATP + beta-D-Glucose <=> ADP + beta-D-Glucose 6-phosphate (R01600, EC 2.7.1.1). Catalysed by hexokinase: 108805526, 108813374, 108813963, 108823542, 108841414, 108856432, 108862834, 130499403.
* alpha-D-Glucose <=> alpha-D-Glucose 6-phosphate. ATP + alpha-D-Glucose <=> ADP + alpha-D-Glucose 6-phosphate (R01786, EC 2.7.1.1). Catalysed by hexokinase: 108805526, 108813374, 108813963, 108823542, 108841414, 108856432, 108862834, 130499403.
* (S)-3-Hydroxybutanoyl-CoA <=> Acetoacetyl-CoA. (S)-3-Hydroxybutanoyl-CoA + NAD+ <=> Acetoacetyl-CoA + NADH + H+ (R01975, EC 1.1.1.35). Catalysed by enoyl-CoA hydratase/3-hydroxyacyl-CoA dehydrogenase: 108813782, 108822759, 108841906, 108848805, 108856939, 108862021, 130496946, 130508094.
* 2-Hexaprenyl-3-methyl-5-hydroxy-6-methoxy-1,4-benzoquinone <=> Ubiquinone-6. 2-Hexaprenyl-3-methyl-5-hydroxy-6-methoxy-1,4-benzoquinone + S-Adenosyl-L-methionine <=> Ubiquinone-6 + S-Adenosyl-L-homocysteine (R02175, EC 2.1.1.64). Catalysed by polyprenyldihydroxybenzoate methyltransferase / 3-demethylubiquinol 3-O-methyltransferase: 108851513.
* N-Acetylornithine <=> N-Acetyl-L-glutamate 5-semialdehyde. N-Acetylornithine + 2-Oxoglutarate <=> N-Acetyl-L-glutamate 5-semialdehyde + L-Glutamate (R02283, EC 2.6.1.11). Catalysed by acetylornithine aminotransferase: 108827808, 108841954.
* Cinnamaldehyde <=> Cinnamoyl-CoA. Cinnamaldehyde + CoA + NADP+ <=> Cinnamoyl-CoA + NADPH + H+ (R02506, EC 1.2.1.44). Catalysed by cinnamoyl-CoA reductase: 108810958, 108811215, 108816249, 108825600.
* (+)-Neomenthol <=> (-)-Menthone. (+)-Neomenthol + NADP+ <=> (-)-Menthone + NADPH + H+ (R02548, EC 1.1.1.208). Catalysed by (+)-neomenthol dehydrogenase: 108849556, 108849570, 108862123.
* Prunasin <=> Mandelonitrile. Prunasin + H2O <=> Mandelonitrile + D-Glucose (R02558, EC 3.2.1.21). Catalysed by beta-glucosidase: 108805372, 108806514, 108808805, 108808806, 108809356, 108812705, 108813009, 108813391, 108813679, 108819075, 108825724, 108825911, 108829979, 108829981, 108829983, 108830085, 108831280, 108831376, 108831699, 108831704, 108840032, 108847765, 108848086, 108848257, 108851762, 108851817, 108851918, 108852022, 108854814, 108855005, 108855234, 108855783, 108857469, 108859886, 108860492, 108861285, 108861494, 108862927, 108862930, 130494429, 130494954, 130502710, 130503743, 130504397, 130505732, 130507060, 130511418; beta-glucosidase: 108805735, 108805736, 108811789, 108817684, 108833953, 108835220, 108836924, 108840302, 108843225, 108845572, 108846740, 108848026; beta-glucosidase: 108806139, 108806846, 108807694, 108810030, 108812040, 108841268, 108849656, 108851678, 130503513, 130505578.
* Long-chain acyl-CoA <=> Long-chain fatty acid. Long-chain acyl-CoA + H2O <=> Long-chain fatty acid + CoA (R09450, EC 3.1.2.2). Catalysed by acyl-coenzyme A thioesterase 1/2/4: 108825365, 108836470, 108836966, 108844512.
* Long-chain acyl-CoA <=> Wax ester (R09474, EC 2.3.1.20). Catalysed by wax-ester synthase / diacylglycerol O-acyltransferase: 108834956; diacylglycerol/phytol O-acyltransferase: 108806642, 108807226, 108807399, 108811344, 108820232, 108823331, 108852096, 108855499.
* Long-chain acyl-CoA <=> Long-chain alcohol. Long-chain acyl-CoA + 2 NADPH + 2 H+ <=> Long-chain alcohol + 2 NADP+ + CoA (R10104, EC 1.2.1.84). Catalysed by alcohol-forming fatty acyl-CoA reductase: 108807270, 108809645, 108814213, 108816410, 108819294, 108828320, 108833819, 108845811, 108849025, 108858609, 108859682, 108861443, 130505746.
* Long-chain alcohol <=> Wax ester. Long-chain acyl-CoA + Long-chain alcohol <=> CoA + Wax ester (R13459, EC 2.3.1.75). Catalysed by wax-ester synthase / diacylglycerol O-acyltransferase: 108834956.
* Tropine <=> Tropinone. Tropine + NADP+ <=> Tropinone + NADPH + H+ (R02832, EC 1.1.1.206). Catalysed by tropinone reductase I: 108807350, 108809318, 108809588, 108811259, 108811986, 108822707, 108822708, 108825826, 108834736, 108839684, 108840023, 108842622, 108844760, 108846912, 108846955, 108848590, 108848591, 108849726, 108851868, 108852084, 108856149, 108859725, 130506280, 130509644, 130509683.
* Prunasin <=> Amygdalin. Prunasin + D-Glucose <=> Amygdalin + H2O (R02985, EC 3.2.1.21). Catalysed by beta-glucosidase: 108805372, 108806514, 108808805, 108808806, 108809356, 108812705, 108813009, 108813391, 108813679, 108819075, 108825724, 108825911, 108829979, 108829981, 108829983, 108830085, 108831280, 108831376, 108831699, 108831704, 108840032, 108847765, 108848086, 108848257, 108851762, 108851817, 108851918, 108852022, 108854814, 108855005, 108855234, 108855783, 108857469, 108859886, 108860492, 108861285, 108861494, 108862927, 108862930, 130494429, 130494954, 130502710, 130503743, 130504397, 130505732, 130507060, 130511418; beta-glucosidase: 108805735, 108805736, 108811789, 108817684, 108833953, 108835220, 108836924, 108840302, 108843225, 108845572, 108846740, 108848026; beta-glucosidase: 108806139, 108806846, 108807694, 108810030, 108812040, 108841268, 108849656, 108851678, 130503513, 130505578.
* (S)-3-Hydroxybutanoyl-CoA <=> Crotonoyl-CoA. (S)-3-Hydroxybutanoyl-CoA <=> Crotonoyl-CoA + H2O (R03026, EC 4.2.1.17). Catalysed by enoyl-CoA hydratase: 108848723, 108848725; enoyl-CoA hydratase/3-hydroxyacyl-CoA dehydrogenase: 108813782, 108822759, 108841906, 108848805, 108856939, 108862021, 130496946, 130508094.
* Sinapine <=> 1-O-Sinapoyl-beta-D-glucose. D-Glucose + Sinapine <=> 1-O-Sinapoyl-beta-D-glucose + Choline (R03075, EC 2.3.1.91). Catalysed by serine carboxypeptidase-like 19: 108841283.
* (S)-2-Methylbutanoyl-CoA <=> 2-Methylbut-2-enoyl-CoA. (S)-2-Methylbutanoyl-CoA + Acceptor <=> 2-Methylbut-2-enoyl-CoA + Reduced acceptor (R03172, EC 1.3.8.7). Catalysed by acyl-CoA dehydrogenase: 108857925.
* Links (S)-2-Methylbutanoyl-CoA and CoA. (S)-2-Methylbutanoyl-CoA + Enzyme N6-(dihydrolipoyl)lysine <=> CoA + [Dihydrolipoyllysine-residue (2-methylpropanoyl)transferase] S-(2-methylbutanoyl)dihydrolipoyllysine (R03174, EC 2.3.1.168). Catalysed by 2-oxoisovalerate dehydrogenase E2 component (dihydrolipoyl transacylase): 108862022.
* Lathosterol <=> 5alpha-Cholest-8-en-3beta-ol (R03353, EC 5.3.3.5). Catalysed by cholestenol Delta-isomerase: 108813130.
* (3Z)-Phytochromobilin <=> Biliverdin. (3Z)-Phytochromobilin + 2 Oxidized ferredoxin <=> Biliverdin + 2 Reduced ferredoxin (R03678, EC 1.3.7.4). Catalysed by phytochromobilin:ferredoxin oxidoreductase: 108863089.
* 5-Phosphoribosylamine <=> 5'-Phosphoribosylglycinamide. ATP + 5-Phosphoribosylamine + Glycine <=> ADP + Orthophosphate + 5'-Phosphoribosylglycinamide (R04144, EC 6.3.4.13). Catalysed by phosphoribosylamine---glycine ligase: 108805650, 108859095, 130498307, 130509841.
* 5'-Phosphoribosylglycinamide <=> 5'-Phosphoribosyl-N-formylglycinamide. 10-Formyltetrahydrofolate + 5'-Phosphoribosylglycinamide <=> Tetrahydrofolate + 5'-Phosphoribosyl-N-formylglycinamide (R04325, EC 2.1.2.2). Catalysed by phosphoribosylglycinamide formyltransferase: 108862672.
* 5'-Phosphoribosyl-N-formylglycinamide <=> 2-(Formamido)-N1-(5'-phosphoribosyl)acetamidine. ATP + 5'-Phosphoribosyl-N-formylglycinamide + L-Glutamine + H2O <=> ADP + Orthophosphate + 2-(Formamido)-N1-(5'-phosphoribosyl)acetamidine + L-Glutamate (R04463, EC 6.3.5.3). Catalysed by phosphoribosylformylglycinamidine synthase: 108817003.
* 2-(Formamido)-N1-(5'-phosphoribosyl)acetamidine <=> Aminoimidazole ribotide. ATP + 2-(Formamido)-N1-(5'-phosphoribosyl)acetamidine <=> ADP + Orthophosphate + Aminoimidazole ribotide (R04208, EC 6.3.3.1). Catalysed by phosphoribosylformylglycinamidine cyclo-ligase: 108836334, 108862296.
* 1-(5-Phospho-D-ribosyl)-5-amino-4-imidazolecarboxylate <=> Aminoimidazole ribotide. 1-(5-Phospho-D-ribosyl)-5-amino-4-imidazolecarboxylate <=> Aminoimidazole ribotide + CO2 (R04209, EC 4.1.1.21). Catalysed by phosphoribosylaminoimidazole carboxylase: 108830244, 108844546.
* 1-(5-Phospho-D-ribosyl)-5-amino-4-imidazolecarboxylate <=> 1-(5'-Phosphoribosyl)-5-amino-4-(N-succinocarboxamide)-imidazole. ATP + 1-(5-Phospho-D-ribosyl)-5-amino-4-imidazolecarboxylate + L-Aspartate <=> ADP + Orthophosphate + 1-(5'-Phosphoribosyl)-5-amino-4-(N-succinocarboxamide)-imidazole (R04591, EC 6.3.2.6). Catalysed by phosphoribosylaminoimidazole-succinocarboxamide synthase: 108829106.
* 1-(5'-Phosphoribosyl)-5-amino-4-(N-succinocarboxamide)-imidazole <=> 1-(5'-Phosphoribosyl)-5-amino-4-imidazolecarboxamide. 1-(5'-Phosphoribosyl)-5-amino-4-(N-succinocarboxamide)-imidazole <=> Fumarate + 1-(5'-Phosphoribosyl)-5-amino-4-imidazolecarboxamide (R04559, EC 4.3.2.2). Catalysed by adenylosuccinate lyase: 108818818, 108826298.
* 1-(5'-Phosphoribosyl)-5-amino-4-imidazolecarboxamide <=> 1-(5'-Phosphoribosyl)-5-formamido-4-imidazolecarboxamide. 10-Formyltetrahydrofolate + 1-(5'-Phosphoribosyl)-5-amino-4-imidazolecarboxamide <=> Tetrahydrofolate + 1-(5'-Phosphoribosyl)-5-formamido-4-imidazolecarboxamide (R04560, EC 2.1.2.3). Catalysed by phosphoribosylaminoimidazolecarboxamide formyltransferase / IMP cyclohydrolase: 108808752.
* (2S,3S)-3-Hydroxy-2-methylbutanoyl-CoA <=> 2-Methylbut-2-enoyl-CoA. (2S,3S)-3-Hydroxy-2-methylbutanoyl-CoA <=> 2-Methylbut-2-enoyl-CoA + H2O (R04204, EC 4.2.1.17). Catalysed by enoyl-CoA hydratase: 108848723, 108848725.
* (-)-Jasmonic acid <=> Methyl jasmonate. S-Adenosyl-L-methionine + (-)-Jasmonic acid <=> S-Adenosyl-L-homocysteine + Methyl jasmonate (R05759, EC 2.1.1.141). Catalysed by jasmonate O-methyltransferase: 108821127, 108841710.
* Divinyl chlorophyllide a <=> Chlorophyllide. Divinyl chlorophyllide a + NADPH + H+ <=> Chlorophyllide + NADP+ (R06272, EC 1.3.1.75). Catalysed by divinyl chlorophyllide a 8-vinyl-reductase: 108815128.
* Chlorophyllide <=> Protochlorophyllide. Chlorophyllide + NADP+ <=> Protochlorophyllide + NADPH + H+ (R03845, EC 1.3.1.33). Catalysed by protochlorophyllide reductase: 108818891, 108840653, 108848752, 130501380, 130505161.
* Protochlorophyllide <=> Divinylprotochlorophyllide. Divinylprotochlorophyllide + NADPH + H+ <=> Protochlorophyllide + NADP+ (R06896, EC 1.3.1.75). Catalysed by divinyl chlorophyllide a 8-vinyl-reductase: 108815128.
* Chlorophyllide <=> Chlorophyll a. Chlorophyll a + H2O <=> Chlorophyllide + Phytol (R05618, EC 3.1.1.14). Catalysed by chlorophyllase: 108813624, 108825985, 108840190.
* Chlorophyll a <=> Pheophytin a. Chlorophyll a + 2 H+ <=> Pheophytin a + Magnesium cation (R08584, EC 4.99.1.10). Catalysed by magnesium dechelatase: 108810996, 108820491, 108820492, 108820494, 108843007, 108844784, 108846175, 108849663, 108849678.
* Chlorophyllide <=> Chlorophyll a. Chlorophyllide + Phytyl diphosphate <=> Chlorophyll a + Diphosphate (R06284, EC 2.5.1.62). Catalysed by chlorophyll/bacteriochlorophyll a synthase: 108813242, 108834478.
* Chlorophyllide <=> 7(1)-Hydroxychlorophyllide a. Chlorophyllide + Oxygen + NADPH + H+ <=> 7(1)-Hydroxychlorophyllide a + H2O + NADP+ (R08203, EC 1.14.13.122). Catalysed by chlorophyllide a oxygenase: 108854699, 108863039.
* 7(1)-Hydroxychlorophyllide a <=> Chlorophyllide b. 7(1)-Hydroxychlorophyllide a + Oxygen + NADPH + H+ <=> Chlorophyllide b + 2 H2O + NADP+ (R08204, EC 1.14.13.122). Catalysed by chlorophyllide a oxygenase: 108854699, 108863039.
* Chlorophyllide b <=> Chlorophyll b. Chlorophyllide b + Phytyl diphosphate <=> Chlorophyll b + Diphosphate (R09067, EC 2.5.1.62). Catalysed by chlorophyll/bacteriochlorophyll a synthase: 108813242, 108834478.
* Chlorophyll b <=> 7(1)-Hydroxychlorophyll a. 7(1)-Hydroxychlorophyll a + NAD+ <=> Chlorophyll b + NADH + H+ (R09069, EC 1.1.1.294). Catalysed by chlorophyll(ide) b reductase: 108818851, 108846743, 108854465.
* 7(1)-Hydroxychlorophyll a <=> Chlorophyll a. 7(1)-Hydroxychlorophyll a + 2 Reduced ferredoxin + 2 H+ <=> Chlorophyll a + 2 Oxidized ferredoxin + H2O (R09071, EC 1.17.7.2). Catalysed by 7-hydroxymethyl chlorophyll a reductase: 108807769.
* Chlorophyll b <=> 7(1)-Hydroxychlorophyll a. 7(1)-Hydroxychlorophyll a + NADP+ <=> Chlorophyll b + NADPH + H+ (R09070, EC 1.1.1.294). Catalysed by chlorophyll(ide) b reductase: 108818851, 108846743, 108854465.
* Chlorophyllide b <=> Chlorophyll b. Chlorophyll b + H2O <=> Chlorophyllide b + Phytol (R09068, EC 3.1.1.14). Catalysed by chlorophyllase: 108813624, 108825985, 108840190.
* 7(1)-Hydroxychlorophyllide a <=> Chlorophyllide b. 7(1)-Hydroxychlorophyllide a + NAD+ <=> Chlorophyllide b + NADH + H+ (R08914, EC 1.1.1.294). Catalysed by chlorophyll(ide) b reductase: 108818851, 108846743, 108854465.
* 7(1)-Hydroxychlorophyllide a <=> Chlorophyllide b. 7(1)-Hydroxychlorophyllide a + NADP+ <=> Chlorophyllide b + NADPH + H+ (R08915, EC 1.1.1.294). Catalysed by chlorophyll(ide) b reductase: 108818851, 108846743, 108854465.
* Chlorophyllide <=> Pheophorbide a. Chlorophyllide + 2 H+ <=> Pheophorbide a + Magnesium cation (R09033, EC 4.99.1.10). Catalysed by magnesium dechelatase: 108810996, 108820491, 108820492, 108820494, 108843007, 108844784, 108846175, 108849663, 108849678.
* Pheophorbide a <=> Red chlorophyll catabolite. Pheophorbide a + 2 Reduced ferredoxin + 2 H+ + Oxygen <=> Red chlorophyll catabolite + 2 Oxidized ferredoxin (R08921, EC 1.14.15.17). Catalysed by pheophorbide a oxygenase: 108843569.
* Pheophorbide a <=> Pyropheophorbide a. Pheophorbide a + H2O <=> Pyropheophorbide a + Methanol + CO2 (R08974, EC 3.1.1.82). Catalysed by pheophorbidase: 108820615, 108829904, 130499176.
* Bacteriochlorophyllide a <=> Geranylgeranyl bacteriochlorophyllide a. Geranylgeranyl diphosphate + Bacteriochlorophyllide a <=> Geranylgeranyl bacteriochlorophyllide a + Diphosphate (R11514, EC 2.5.1.133). Catalysed by chlorophyll/bacteriochlorophyll a synthase: 108813242, 108834478.
* Divinyl chlorophyllide a <=> Divinylprotochlorophyllide. Divinyl chlorophyllide a + NADP+ <=> Divinylprotochlorophyllide + NADPH + H+ (R06286, EC 1.3.1.33). Catalysed by protochlorophyllide reductase: 108818891, 108840653, 108848752, 130501380, 130505161.
* (-)-Epiafzelechin <=> Pelargonidin. (-)-Epiafzelechin + 2 NADP+ <=> Pelargonidin + 2 NADPH + H+ (R06541, EC 1.3.1.77). Catalysed by anthocyanidin reductase: 108810876, 108828925, 130494385.
* (-)-Epicatechin <=> Cyanidin. (-)-Epicatechin + 2 NADP+ <=> Cyanidin + 2 NADPH + H+ (R06542, EC 1.3.1.77). Catalysed by anthocyanidin reductase: 108810876, 108828925, 130494385.
* Cyanidin <=> Leucocyanidin. Cyanidin + Succinate + CO2 + 2 H2O <=> Leucocyanidin + 2-Oxoglutarate + Oxygen + H+ (R05036, EC 1.14.20.4). Catalysed by anthocyanidin synthase: 108843686, 108848981.
* Leucocyanidin <=> Taxifolin. Leucocyanidin + NADP+ <=> Taxifolin + NADPH + H+ (R03636, EC 1.1.1.219). Catalysed by bifunctional dihydroflavonol 4-reductase/flavanone 4-reductase: 108826061.
* Leucocyanidin <=> Taxifolin. Leucocyanidin + 2-Oxoglutarate + Oxygen <=> Taxifolin + Succinate + CO2 + H2O (R05723, EC 1.14.20.4). Catalysed by anthocyanidin synthase: 108843686, 108848981.
* Cyanidin 3-O-(6-O-p-coumaroyl)glucoside <=> Cyanidin 3-O-(6-O-p-coumaroyl)glucoside-5-O-glucoside. Cyanidin 3-O-(6-O-p-coumaroyl)glucoside + UDP-glucose <=> Cyanidin 3-O-(6-O-p-coumaroyl)glucoside-5-O-glucoside + UDP (R06547, EC 2.4.1.298). Catalysed by anthocyanidin 3-O-glucoside 5-O-glucosyltransferase: 108821079, 108835428.
* (-)-Epigallocatechin <=> Delphinidin. (-)-Epigallocatechin + 2 NADP+ <=> Delphinidin + 2 NADPH + H+ (R06543, EC 1.3.1.77). Catalysed by anthocyanidin reductase: 108810876, 108828925, 130494385.
* Delphinidin <=> Leucodelphinidin. Delphinidin + Succinate + CO2 + 2 H2O <=> Leucodelphinidin + 2-Oxoglutarate + Oxygen + H+ (R05037, EC 1.14.20.4). Catalysed by anthocyanidin synthase: 108843686, 108848981.
* Leucodelphinidin <=> Dihydromyricetin. Leucodelphinidin + NADP+ <=> Dihydromyricetin + NADPH + H+ (R05038, EC 1.1.1.219). Catalysed by bifunctional dihydroflavonol 4-reductase/flavanone 4-reductase: 108826061.
* Delphinidin 3-O-glucoside <=> Delphinidin 3,5-diglucoside. Delphinidin 3-O-glucoside + UDP-glucose <=> Delphinidin 3,5-diglucoside + UDP (R07911, EC 2.4.1.298). Catalysed by anthocyanidin 3-O-glucoside 5-O-glucosyltransferase: 108821079, 108835428.
* Lathosterol <=> 7-Dehydrocholesterol. Lathosterol + 2 Ferrocytochrome b5 + Oxygen + 2 H+ <=> 7-Dehydrocholesterol + 2 Ferricytochrome b5 + 2 H2O (R07215, EC 1.14.19.20). Catalysed by Delta7-sterol 5-desaturase: 108859899, 108859903, 108862851, 130495140.
* 1,7-Dimethylxanthine <=> 1,7-Dimethyluric acid. 1,7-Dimethylxanthine + Oxygen + H2O <=> 1,7-Dimethyluric acid + Hydrogen peroxide (R07977, EC 1.17.3.2). Catalysed by xanthine dehydrogenase/oxidase: 108827122, 108842495.
* Primary fluorescent chlorophyll catabolite <=> Red chlorophyll catabolite. Primary fluorescent chlorophyll catabolite + 2 Oxidized ferredoxin <=> Red chlorophyll catabolite + 2 Reduced ferredoxin + 2 H+ (R09032, EC 1.3.7.12). Catalysed by red chlorophyll catabolite reductase: 108819142, 130502705.
* Long-chain aldehyde <=> Alkane. Long-chain aldehyde <=> Alkane + CO (R09466, EC 4.1.99.5). Catalysed by aldehyde decarbonylase: 108810757, 108837140, 108844545, 108856796.
* Alkane <=> Secondary alcohol (R09467). Catalysed by midchain alkane hydroxylase: 108826052, 108835803.
* Secondary alcohol <=> Ketone (R09468). Catalysed by midchain alkane hydroxylase: 108826052, 108835803.
* (2E,6E)-Farnesol <=> trans,trans-Farnesyl phosphate. (2E,6E)-Farnesol + CTP <=> trans,trans-Farnesyl phosphate + CDP (R09849, EC 2.7.1.216). Catalysed by farnesol kinase: 108823783, 108848087, 108848088, 130502590, 130502591.
* (+)-Secoisolariciresinol <=> (-)-Lariciresinol. (+)-Secoisolariciresinol + NADP+ <=> (-)-Lariciresinol + NADPH + H+ (R10228, EC 1.23.1.4). Catalysed by pinoresinol/lariciresinol reductase: 108856438, 108856439, 108856515.
* (-)-Lariciresinol <=> (-)-Pinoresinol. (-)-Lariciresinol + NADP+ <=> (-)-Pinoresinol + NADPH + H+ (R10227, EC 1.23.1.3). Catalysed by pinoresinol/lariciresinol reductase: 108856438, 108856439, 108856515.
* (2E,6E)-Farnesol <=> 2-trans,6-trans-Farnesal. (2E,6E)-Farnesol + NAD+ <=> 2-trans,6-trans-Farnesal + NADH + H+ (R10412, EC 1.1.1.354). Catalysed by NAD+-dependent farnesol dehydrogenase: 108848622.
* Very-long-chain (3R)-3-hydroxyacyl-CoA <=> Very-long-chain 3-oxoacyl-CoA. Very-long-chain (3R)-3-hydroxyacyl-CoA + NADP+ <=> Very-long-chain 3-oxoacyl-CoA + NADPH + H+ (R10826, EC 1.1.1.330). Catalysed by 17beta-estradiol 17-dehydrogenase / very-long-chain 3-oxoacyl-CoA reductase: 108818232, 108818237, 108860982.
* Very-long-chain (3R)-3-hydroxyacyl-CoA <=> Very-long-chain trans-2,3-dehydroacyl-CoA. Very-long-chain (3R)-3-hydroxyacyl-CoA <=> Very-long-chain trans-2,3-dehydroacyl-CoA + H2O (R10827, EC 4.2.1.134). Catalysed by very-long-chain (3R)-3-hydroxyacyl-CoA dehydratase: 108817701, 108829467, 108844366.
* Very-long-chain trans-2,3-dehydroacyl-CoA <=> Very-long-chain acyl-CoA. Very-long-chain acyl-CoA + NADP+ <=> Very-long-chain trans-2,3-dehydroacyl-CoA + NADPH + H+ (R10828, EC 1.3.1.93). Catalysed by very-long-chain enoyl-CoA reductase: 108805403.
* Bacteriochlorophyll a <=> Geranylgeranyl bacteriochlorophyllide a. Bacteriochlorophyll a + 3 NADP+ <=> Geranylgeranyl bacteriochlorophyllide a + 3 NADPH + 3 H+ (R11226, EC 1.3.1.111). Catalysed by geranylgeranyl diphosphate/geranylgeranyl-bacteriochlorophyllide a reductase: 108816096, 108818449.
* Dihydro-4-coumaroyl-CoA <=> Phloretin. Dihydro-4-coumaroyl-CoA + 3 Malonyl-CoA <=> Phloretin + 4 CoA + 3 CO2 (R12117, EC 2.3.1.74). Catalysed by chalcone synthase: 108818381, 108833356, 108843267, 108847407.
* Links (11R)-Carlactonoic acid and (11R)-Methyl carlactonoate. (11R)-Carlactonoic acid + S-Adenosyl-L-methionine <=> (11R)-Methyl carlactonoate + S-Adenosyl-L-homocysteine (R13561, EC 2.1.1.-). Catalysed by carlactonoate methyltransferase: 108819875, 108841730, 130508260.
* Links Sinigrin and N-(Sulfonatooxy)prop-2-enimidothioate. Sinigrin + H2O <=> N-(Sulfonatooxy)prop-2-enimidothioate + D-Glucose (R13778, EC 3.2.1.147). Catalysed by myrosinase: 108806759, 108813040, 108818927, 108819024, 108819280, 108832387, 108835192, 108837407, 108839141, 108844199, 108844212, 108859700, 108860116, 108860339, 108862995, 130496900, 130498928, 130501393, 130502621, 130502622, 130502999, 130508489.
* Links Indolyl-N-(sulfonatooxy)methanimidothioate and 3-Indoleacetonitrile. Indolyl-N-(sulfonatooxy)methanimidothioate <=> 3-Indoleacetonitrile + Sulfate + Sulfur (R13794). Catalysed by thiohydroximate-O-sulfate sulfate/sulfur-lyase (nitrile-forming): 108812649, 108825069, 108838726, 108848670, 108861513, 130495939.
* UDP-glucose <=> D-Glucose 1-phosphate. UDP-glucose + H2O <=> UMP + D-Glucose 1-phosphate (R00287, EC 3.6.1.9). Catalysed by ectonucleotide pyrophosphatase/phosphodiesterase family member 1/3: 108829966, 108843722, 130511831.
* UDP-glucose <=> D-Glucose 1-phosphate. UTP + D-Glucose 1-phosphate <=> Diphosphate + UDP-glucose (R00289, EC 2.7.7.64, 2.7.7.9). Catalysed by UTP--glucose-1-phosphate uridylyltransferase: 108805303, 108809021, 108844290, 130494379, 130496163, 130501354, 130507153, 130509402; UDP-sugar pyrophosphorylase: 108805857.
* UDP-glucose <=> Amylose. UDP-glucose + Amylose <=> UDP + Amylose (R00292, EC 2.4.1.242). Catalysed by granule-bound starch synthase: 108863044.
* D-Fructose <=> D-Fructose 6-phosphate. ATP + D-Fructose <=> ADP + D-Fructose 6-phosphate (R00760, EC 2.7.1.1, 2.7.1.4). Catalysed by hexokinase: 108805526, 108813374, 108813963, 108823542, 108841414, 108856432, 108862834, 130499403; fructokinase: 108812155, 108816530, 108818427, 108818674, 108828408, 108831128, 108831683, 108834639, 108845333, 108846364, 108846389, 108847449, 108855632, 108857287, 108859660, 130502993, 130507015, 130507317, 130509475.
* UDP-glucose <=> Sucrose 6'-phosphate. UDP-glucose + D-Fructose 6-phosphate <=> UDP + Sucrose 6'-phosphate (R00766, EC 2.4.1.14). Catalysed by sucrose-phosphate synthase: 108817601, 108832089, 108842455, 108842585, 108842662, 108843725, 108847612.
* Sucrose 6'-phosphate <=> Sucrose. Sucrose 6'-phosphate + H2O <=> Sucrose + Orthophosphate (R00805, EC 3.1.3.24). Catalysed by sucrose-6-phosphatase: 108819311, 108847325, 108849559, 108853936, 108857233, 108859954.
* Sucrose <=> D-Fructose. Sucrose + H2O <=> D-Fructose + D-Glucose (R00801, EC 3.2.1.20, 3.2.1.26). Catalysed by alpha-glucosidase: 108847464; beta-fructofuranosidase: 108806016, 108808432, 108810739, 108814935, 108825618, 108825763, 108833023, 108845640, 108847079, 108847521, 108854055, 108855560, 108856949, 108857599, 108859115, 130502296, 130505729, 130506366, 130507401; beta-fructofuranosidase: 108805137, 108810313, 108817173, 108818051, 108818053, 108823049, 108823150, 108826448, 108829022, 108847730, 108854097, 108863229, 130494417, 130496040, 130498563, 130506109.
* Sucrose <=> UDP-glucose. UDP-glucose + D-Fructose <=> UDP + Sucrose (R00806, EC 2.4.1.13). Catalysed by sucrose synthase: 108814119, 108814255, 108817509, 108823863, 108828189, 108847491, 108852315, 130503214, 130504406.
* UDP-glucose <=> alpha,alpha'-Trehalose 6-phosphate. UDP-glucose + alpha-D-Glucose 6-phosphate <=> UDP + alpha,alpha'-Trehalose 6-phosphate (R02737, EC 2.4.1.15). Catalysed by trehalose 6-phosphate synthase/phosphatase: 108812390, 108817180, 108820591, 108822492, 108827053, 108827845, 108842362, 108845197, 108854603, 108854656, 108857777, 108863085, 130498613, 130499118, 130501924, 130510451, 130510932.
* alpha,alpha'-Trehalose 6-phosphate <=> alpha,alpha-Trehalose. alpha,alpha'-Trehalose 6-phosphate + H2O <=> alpha,alpha-Trehalose + Orthophosphate (R02778, EC 3.1.3.12). Catalysed by trehalose 6-phosphate phosphatase: 108806821, 108810193, 108814751, 108820754, 108822326, 108823294, 108823908, 108823925, 108839818, 108839878, 108846007, 108848807, 108849732, 108852050, 108852089, 108857662, 130499607, 130503220, 130512497; trehalose 6-phosphate synthase/phosphatase: 108812390, 108817180, 108820591, 108822492, 108827053, 108827845, 108842362, 108845197, 108854603, 108854656, 108857777, 108863085, 130498613, 130499118, 130501924, 130510451, 130510932.
* Links UDP-glucose and UDP-6-sulfoquinovose. UDP-glucose + Sulfite <=> UDP-6-sulfoquinovose + H2O (R05775, EC 3.13.1.1). Catalysed by UDP-sulfoquinovose synthase: 108823028, 108855863, 130511954.
* (S)-3-Methyl-2-oxopentanoic acid + Enzyme N6-(lipoyl)lysine <=> [Dihydrolipoyllysine-residue (2-methylpropanoyl)transferase] S-(2-methylbutanoyl)dihydrolipoyllysine + CO2 (R04225, EC 1.2.4.4). Catalysed by 2-oxoisovalerate dehydrogenase E1 component subunit alpha: 108812889, 108821992, 108847455, 130494349; 2-oxoisovalerate dehydrogenase E1 component subunit beta: 108822836, 108822837.
* Prephytoene diphosphate <=> all-trans-Phytoene + Diphosphate (R07270, EC 2.5.1.32). Catalysed by 15-cis-phytoene synthase: 108814563, 108842687, 108844707.
* Episterol + 2 Ferrocytochrome b5 + Oxygen + 2 H+ <=> 5,7,24(28)-Ergostatrienol + 2 Ferricytochrome b5 + 2 H2O (R07505). Catalysed by Delta7-sterol 5-desaturase: 108859899, 108859903, 108862851, 130495140.
* Enzyme N6-(dihydrolipoyl)lysine + NAD+ <=> Enzyme N6-(lipoyl)lysine + NADH + H+ (R07618, EC 1.8.1.4). Catalysed by dihydrolipoyl dehydrogenase: 108805246, 108816294, 108835178, 108863067, 130502647.
* S-(Hydroxyphenylacetothiohydroximoyl)-L-cysteine + H2O <=> p-Hydroxyphenylacetothiohydroximate + Pyruvate + Ammonia (R08660, EC 4.4.1.-). Catalysed by S-alkyl-thiohydroximate lyase SUR1: 108813271.
* p-Hydroxybenzyldesulphoglucosinolate + 3'-Phosphoadenylyl sulfate <=> Sinalbin + Adenosine 3',5'-bisphosphate (R08662, EC 2.8.2.-). Catalysed by aromatic desulfoglucosinolate sulfotransferase: 108814527, 108820205.
* (E)-4-Hydroxyphenylacetaldehyde oxime + L-Cysteine + NADPH + Oxygen + H+ <=> S-(Hydroxyphenylacetothiohydroximoyl)-L-cysteine + NADP+ + 2 H2O (R10672, EC 1.14.14.45). Catalysed by aromatic aldoxime N-monooxygenase: 108829823.

Other genes on the map:
* 108842733: pyruvate, phosphate dikinase 1, chloroplastic [K01006; EC 2.7.9.1]
* 108848596: LOW QUALITY PROTEIN: pyruvate, phosphate dikinase 1, chloroplastic [K01006; EC 2.7.9.1]
* 108814219: pyruvate decarboxylase 4-like [K01568; EC 4.1.1.1]
* 108818099: pyruvate decarboxylase 4 isoform X1 [K01568; EC 4.1.1.1]
* 108827930: pyruvate decarboxylase 2 [K01568; EC 4.1.1.1]
* 108853685: N-carbamoylputrescine amidase [K12251; EC 3.5.1.53]
* 108809222: PHYB activation tagged suppressor 1 [K15639; EC 1.14.-.-]
* 108849503: carlactone C-19 oxidase [K20771; EC 1.14.-.-]
* 130510695: carlactone C-19 oxidase [K20771; EC 1.14.-.-]
* 108820983: flavin-containing monooxygenase FMO GS-OX5 [K22324; EC 1.14.13.237]
* 108825620: flavin-containing monooxygenase FMO GS-OX2 [K22324; EC 1.14.13.237]
* 108825621: flavin-containing monooxygenase FMO GS-OX2 isoform X1 [K22324; EC 1.14.13.237]
* 108837259: flavin-containing monooxygenase FMO GS-OX5 [K22324; EC 1.14.13.237]

Modules complete in this genome:
* Lysine biosynthesis, DAP aminotransferase pathway, aspartate => lysine (M00527)
* Tocopherol/tocotorienol biosynthesis, homogentisate + phytyl/geranylgeranyl-PP => tocopherol/tocotorienol (M00112)
* Jasmonic acid biosynthesis (M00113)
* Valine/isoleucine biosynthesis, pyruvate => valine / 2-oxobutanoate => isoleucine (M00019)
* Cysteine biosynthesis, serine => cysteine (M00021)
* Shikimate pathway, phosphoenolpyruvate + erythrose-4P => chorismate (M00022)
* Tryptophan biosynthesis, chorismate => tryptophan (M00023)
* Riboflavin biosynthesis, plants and bacteria, GTP => riboflavin/FMN/FAD (M00125)
* Ethylene biosynthesis, methionine => ethylene (M00368)
* C10-C20 isoprenoid biosynthesis, bacteria (M00364)
* C10-C20 isoprenoid biosynthesis, plants (M00366)
* Histidine biosynthesis, PRPP => histidine (M00026)
* Glucosinolate biosynthesis, tryptophan => glucobrassicin (M00370)
* Tyrosine biosynthesis, chorismate => arogenate => tyrosine (M00040)
* Flavanone biosynthesis, phenylalanine => naringenin (M00137)
* Flavonoid biosynthesis, naringenin => pelargonidin (M00138)
* Monolignol biosynthesis, phenylalanine/tyrosine => monolignol (M00039)
* Glyoxylate cycle (M00012)
* Abscisic acid biosynthesis, plants, 9'-cis-neoxanthin/9-cis-violaxanthin => abscisic acid (M00372)
* Ascorbate biosynthesis, plants, fructose-6P => ascorbate (M00114)
* Threonine biosynthesis, aspartate => homoserine => threonine (M00018)
* Heme biosynthesis, plants and bacteria, glutamate => heme (M00121)
* C5 isoprenoid biosynthesis, mevalonate pathway (M00095)
* C5 isoprenoid biosynthesis, non-mevalonate pathway (M00096)
* Lycopene biosynthesis, geranylgeranyl-PP => lycopene (M00097)
* Photorespiration (M00532)
* Leucine biosynthesis, 2-oxoisovalerate => 2-oxoisocaproate (M00432)
* Phenylalanine biosynthesis, chorismate => arogenate => phenylalanine (M00910)
* Gibberellin A12 biosynthesis, plants, GAPP => GA12 (M00927)
* Phytosterol biosynthesis, squalene 2,3-epoxide => campesterol/sitosterol (M00917)
* Phylloquinone biosynthesis, chorismate (+ phytyl-PP) => phylloquinol (M00932)
* Plastoquinone biosynthesis, homogentisate + solanesyl-PP => plastoquinol (M00933)
* Gibberellin A4/A1 biosynthesis, plants, GA12/GA53 => GA4/GA1 (M00928)
* Lutein biosynthesis, plants, lycopene => lutein (M01040)
* Xanthophyll cycle (M01046)
* Zeaxanthin biosynthesis, lycopene => beta-carotene => zeaxanthin (M01045)

Related pathways:
* Glycolysis / Gluconeogenesis; Citrate cycle (TCA cycle); Pentose phosphate pathway; Ascorbate and aldarate metabolism; Cutin, suberine and wax biosynthesis; Steroid biosynthesis; Ubiquinone and other terpenoid-quinone biosynthesis; Arginine biosynthesis; Purine metabolism; Caffeine metabolism; Alanine, aspartate and glutamate metabolism; Glycine, serine and threonine metabolism; Monobactam biosynthesis; Cysteine and methionine metabolism; Valine, leucine and isoleucine degradation; Valine, leucine and isoleucine biosynthesis; Lysine biosynthesis; Histidine metabolism; Tryptophan metabolism; Phenylalanine, tyrosine and tryptophan biosynthesis; Phosphonate and phosphinate metabolism; Cyanoamino acid metabolism; Starch and sucrose metabolism; Glycerophospholipid metabolism; alpha-Linolenic acid metabolism; Glyoxylate and dicarboxylate metabolism; Butanoate metabolism; Riboflavin metabolism; Pantothenate and CoA biosynthesis; Porphyrin metabolism; Terpenoid backbone biosynthesis; Indole alkaloid biosynthesis; Monoterpenoid biosynthesis; Diterpenoid biosynthesis; Brassinosteroid biosynthesis; Carotenoid biosynthesis; Zeatin biosynthesis; Sesquiterpenoid and triterpenoid biosynthesis; Phenylpropanoid biosynthesis; Flavonoid biosynthesis; Anthocyanin biosynthesis; Flavone and flavonol biosynthesis; Stilbenoid, diarylheptanoid and gingerol biosynthesis; Isoquinoline alkaloid biosynthesis; Tropane, piperidine and pyridine alkaloid biosynthesis; Betalain biosynthesis; Glucosinolate biosynthesis; Biosynthesis of various plant secondary metabolites
